Autophagy - other in Saccharomyces cerevisiae
Subsystem of Saccharomyces_cerevisiae (Yeast-Species-GEMs, yeastGEM), a genome-scale metabolic model of Saccharomyces cerevisiae. It holds 8 reactions and 2 genes.

1. phosphatidylinositol 3-kinase (1-16:0, 2-16:1), vacuolar membrane, EC 2.7.1.137, 2.7.11.1
   1-phosphatidyl-1D-myo-inositol (1-16:0, 2-16:1) + ATP -> H+ + ADP + 1-phosphatidyl-1D-myo-inositol 3-phosphate (1-16:0, 2-16:1)  (vacuolar membrane)
   Genes: VPS15 and VPS34

2. phosphatidylinositol 3-kinase (1-16:1, 2-16:1), vacuolar membrane, EC 2.7.1.137, 2.7.11.1
   ATP + 1-phosphatidyl-1D-myo-inositol (1-16:1, 2-16:1) -> H+ + ADP + 1-phosphatidyl-1D-myo-inositol 3-phosphate (1-16:1, 2-16:1)  (vacuolar membrane)
   Genes: VPS15 and VPS34

3. phosphatidylinositol 3-kinase (1-18:0, 2-16:1), vacuolar membrane, EC 2.7.1.137, 2.7.11.1
   ATP + 1-phosphatidyl-1D-myo-inositol (1-18:0, 2-16:1) -> H+ + ADP + 1-phosphatidyl-1D-myo-inositol 3-phosphate (1-18:0, 2-16:1)  (vacuolar membrane)
   Genes: VPS15 and VPS34

4. phosphatidylinositol 3-kinase (1-18:1, 2-16:1), vacuolar membrane, EC 2.7.1.137, 2.7.11.1
   ATP + 1-phosphatidyl-1D-myo-inositol (1-18:1, 2-16:1) -> H+ + ADP + 1-phosphatidyl-1D-myo-inositol 3-phosphate (1-18:1, 2-16:1)  (vacuolar membrane)
   Genes: VPS15 and VPS34

5. phosphatidylinositol 3-kinase (1-16:0, 2-18:1), vacuolar membrane, EC 2.7.1.137, 2.7.11.1
   ATP + 1-phosphatidyl-1D-myo-inositol (1-16:0, 2-18:1) -> H+ + ADP + 1-phosphatidyl-1D-myo-inositol 3-phosphate (1-16:0, 2-18:1)  (vacuolar membrane)
   Genes: VPS15 and VPS34

6. phosphatidylinositol 3-kinase (1-16:1, 2-18:1), vacuolar membrane, EC 2.7.1.137, 2.7.11.1
   ATP + 1-phosphatidyl-1D-myo-inositol (1-16:1, 2-18:1) -> H+ + ADP + 1-phosphatidyl-1D-myo-inositol 3-phosphate (1-16:1, 2-18:1)  (vacuolar membrane)
   Genes: VPS15 and VPS34

7. phosphatidylinositol 3-kinase (1-18:0, 2-18:1), vacuolar membrane, EC 2.7.1.137, 2.7.11.1
   ATP + 1-phosphatidyl-1D-myo-inositol (1-18:0, 2-18:1) -> H+ + ADP + 1-phosphatidyl-1D-myo-inositol 3-phosphate (1-18:0, 2-18:1)  (vacuolar membrane)
   Genes: VPS15 and VPS34

8. phosphatidylinositol 3-kinase (1-18:1, 2-18:1), vacuolar membrane, EC 2.7.1.137, 2.7.11.1
   ATP + 1-phosphatidyl-1D-myo-inositol (1-18:1, 2-18:1) -> H+ + ADP + 1-phosphatidyl-1D-myo-inositol 3-phosphate (1-18:1, 2-18:1)  (vacuolar membrane)
   Genes: VPS15 and VPS34

Genes: VPS15, VPS34